One subsystem of Genome-scale model of Yarrowia lipolytica W29 (yhong075-sketch/iyali26_gem), a genome-scale metabolic model of Yarrowia lipolytica: 49 reactions.

reaction | equation | compartment | EC | gene rule | PMID
1D-myo-inositol 1-phosphate transport | 1D-myo-inositol 1-phosphate [endoplasmic reticulum] <-> 1D-myo-inositol 1-phosphate [cytoplasm] | several | - | - | -
ADP transport | ADP [cytoplasm] <-> ADP [endoplasmic reticulum] | several | - | - | -
ATP transport | ATP [cytoplasm] <-> ATP [endoplasmic reticulum] | several | - | - | -
CO2 transport | carbon dioxide [cytoplasm] <-> carbon dioxide [endoplasmic reticulum] | several | - | - | -
coenzyme A transport | coenzyme A [cytoplasm] <-> coenzyme A [endoplasmic reticulum] | several | - | - | -
dolichol phosphate transport | dolichyl phosphate [cytoplasm] <-> dolichyl phosphate [endoplasmic reticulum] | several | - | - | -
ergosta-5,6,22,24,(28)-tetraen-3beta-ol transport | ergosta-5,7,22,24(28)-tetraen-3beta-ol [cytoplasm] <-> ergosta-5,7,22,24(28)-tetraen-3beta-ol [endoplasmic reticulum] | several | - | - | -
ergosterol transport | ergosterol [endoplasmic reticulum] <-> ergosterol [cytoplasm] | several | - | - | -
hexacosanoyl-CoA transport | hexacosanoyl-CoA [cytoplasm] <-> hexacosanoyl-CoA [endoplasmic reticulum] | several | - | - | -
L-serine transport | L-serine [cytoplasm] <-> L-serine [endoplasmic reticulum] | several | - | - | -
mannan transport | mannan [cytoplasm] <-> mannan [endoplasmic reticulum] | several | - | - | -
NADP(+) transport | NADP(+)_C21H28N7O17P3 [cytoplasm] <-> NADP(+)_C21H28N7O17P3 [endoplasmic reticulum] | several | - | - | -
NADPH transport | NADPH [cytoplasm] <-> NADPH [endoplasmic reticulum] | several | - | - | -
O2 transport | oxygen [cytoplasm] <-> oxygen [endoplasmic reticulum] | several | - | - | -
palmitoyl-CoA transport | palmitoyl-CoA [cytoplasm] <-> palmitoyl-CoA [endoplasmic reticulum] | several | - | - | -
squalene transport | squalene [cytoplasm] <-> squalene [endoplasmic reticulum] | several | - | - | -
squalene-2,3-epoxide transport | (S)-2,3-epoxysqualene [endoplasmic reticulum] <-> (S)-2,3-epoxysqualene [cytoplasm] | several | - | - | -
tetracosanoyl-CoA transport | tetracosanoyl-CoA [cytoplasm] <-> tetracosanoyl-CoA [endoplasmic reticulum] | several | - | - | -
water diffusion | H2O [cytoplasm] <-> H2O [endoplasmic reticulum] | several | - | - | -
Dolichyl phosphate D-mannose transport | dolichyl D-mannosyl phosphate [endoplasmic reticulum] <-> Dolichyl phosphate D-mannose [cytoplasm] | several | - | - | -
GDP-mannose transport | GDP-mannose [endoplasmic reticulum] <-> GDP-alpha-D-mannose [cytoplasm] | several | - | - | -
GDP transport | GDP [cytoplasm] <-> GDP [endoplasmic reticulum] + 3 H+_p+1 [cytoplasm] | several | - | - | -
H+ diffusion | H+_p+1 [cytoplasm] <-> H+_p+1 [endoplasmic reticulum] | several | - | - | -
UMP transport | UMP [cytoplasm] <-> UMP [endoplasmic reticulum] + 2 H+_p+1 [cytoplasm] | several | - | - | -
UDP transport | UDP [cytoplasm] <-> UDP [endoplasmic reticulum] + 3 H+_p+1 [cytoplasm] | several | - | - | -
Sphinganine transport | sphinganine [endoplasmic reticulum] <-> Sphinganine [cytoplasm] | several | - | - | -
Ceramide-1 (Sphinganine:n-C26:0) transport | ceramide-1-(C26) [endoplasmic reticulum] <-> Ceramide-1 (Sphinganine:n-C26:0) [cytoplasm] | several | - | - | -
Ceramide-1 (Sphinganine:n-C24:0) transport | ceramide-1-(C24) [endoplasmic reticulum] <-> Ceramide-1 (Sphinganine:n-C24:0) [cytoplasm] | several | - | - | -
Phytosphingosine transport | Phytosphingosine [cytoplasm] <-> phytosphingosine [endoplasmic reticulum] | several | - | - | -
Ceramide-2 (Phytosphingosine:n-C24:0) transport | ceramide-2-(C24) [endoplasmic reticulum] <-> Ceramide-2 (Phytosphingosine:n-C24:0) [cytoplasm] | several | - | - | -
Ceramide-2 (Phytosphingosine:n-C26:0) transport | Ceramide-2 (Phytosphingosine:n-C26:0) [cytoplasm] <-> ceramide-2-(C26) [endoplasmic reticulum] | several | - | - | -
AC-CoA transport | acyl-CoA [endosomal membrane] <-> Acyl-coA [endoplasmic reticulum] | several | - | - | -
UDP-glucose transport | UDP-glucose [endoplasmic reticulum] <-> UDP-D-glucose [cytoplasm] | several | - | - | -
phosphatidate transport | phosphatidate [endosomal membrane] <-> phosphatidate [cytoplasm] | several | - | - | -
mannosylinositol phosphorylceramide A (C24)_C54H106NO16P transport | mannosylinositol phosphorylceramide A (C24) [endoplasmic reticulum] <-> mannosylinositol phosphorylceramide A (C24) [cytoplasm] | several | - | - | -
mannosylinositol phosphorylceramide A (C26)_C56H110NO16P transport | mannosylinositol phosphorylceramide A (C26) [endoplasmic reticulum] <-> mannosylinositol phosphorylceramide A (C26) [cytoplasm] | several | - | - | -
mannosylinositol phosphorylceramide B (C24)_C54H106NO17P transport | mannosylinositol phosphorylceramide B (C24) [endoplasmic reticulum] <-> mannosylinositol phosphorylceramide B (C24) [cytoplasm] | several | - | - | -
mannosylinositol phosphorylceramide B (C26)_C56H110NO17P transport | mannosylinositol phosphorylceramide B (C26) [endoplasmic reticulum] <-> mannosylinositol phosphorylceramide B (C26) [cytoplasm] | several | - | - | -
Ceramide-3 (Phytosphingosine:n-C24:0OH) trasnport | ceramide-3-(C24) [endoplasmic reticulum] <-> Ceramide-3 (Phytosphingosine:n-C24:0OH) [cytoplasm] | several | - | - | -
mannosylinositol phosphorylceramide C (C24)_C54H106NO18P transport | mannosylinositol phosphorylceramide C (C24) [endoplasmic reticulum] <-> mannosylinositol phosphorylceramide C (C24) [cytoplasm] | several | - | - | -
mannosylinositol phosphorylceramide C (C26)_C56H110NO18P transport | mannosylinositol phosphorylceramide C (C26) [endoplasmic reticulum] <-> mannosylinositol phosphorylceramide C (C26) [cytoplasm] | several | - | - | -
Ceramide-3 (Phytosphingosine:n-C26:0OH)transport | ceramide-3-(C26) [endoplasmic reticulum] <-> Ceramide-3 (Phytosphingosine:n-C26:0OH) [cytoplasm] | several | - | - | -
1,2-Diacyl-sn-glycerol transport | 1,2-Diacyl-sn-glycerol [endoplasmic reticulum] <-> 1,2-Diacyl-sn-glycerol [cytoplasm] | several | - | - | -
Triacylglycerol transport | triglyceride [cytoplasm] <-> Triacylglycerol [endoplasmic reticulum] | several | - | - | -
Dolichyl diphosphate transport | Dolichyl diphosphate [cytoplasm] <-> Dolichyl diphosphate [endoplasmic reticulum] | several | - | - | -
S_Adenosyl_L_methionine transport | S Adenosyl L methionine [cytoplasm] <-> S-adenosyl-L-methionine [endosomal membrane] | several | - | - | -
S_Adenosyl_L_homocysteine transport | S Adenosyl L homocysteine [cytoplasm] <-> S-adenosyl-L-homocysteine [endosomal membrane] | several | - | - | -
Dodecanoyl_CoA__n_C120CoA Transport | Dodecanoyl CoA n [cytoplasm] <-> lauroyl-CoA [endosomal membrane] | several | - | - | -
acetate transport, ER-cytoplasm | acetate [endoplasmic reticulum] <-> acetate [cytoplasm] | several | - | - | -

Subsystem: Transport, ER